# Butanoate metabolism - Rhodococcus sp. H-CA8f
KEGG pathway rhoh00650
Organism: Rhodococcus sp. H-CA8f (Prokaryotes > Bacteria > Actinomycetota > Rhodococcus)
The steps and any description are KEGG's general ones. This genome's genes are matched to them by orthology.
Only part of this genome's gene assignments is listed here.
Class: Metabolism > Carbohydrate metabolism

GABA (gamma-Aminobutyrate) shunt (module M00027, complete in this genome)
(1) L-Glutamate => 4-Aminobutanoate. L-Glutamate <=> 4-Aminobutanoate + CO2 (R00261, EC 4.1.1.15). Catalysed by glutamate decarboxylase: CPI83_12575.
(2) 4-Aminobutanoate <=> Succinate semialdehyde. 4-Aminobutanoate + 2-Oxoglutarate <=> Succinate semialdehyde + L-Glutamate (R01648, EC 2.6.1.19). Catalysed by 4-aminobutyrate aminotransferase / (S)-3-amino-2-methylpropionate transaminase / 5-aminovalerate transaminase: gabT (CPI83_02390), gabT (CPI83_25975).
(3) Succinate semialdehyde => Succinate. Succinate semialdehyde + NAD+ + H2O <=> Succinate + NADH + H+ (R00713, EC 1.2.1.16). Catalysed by succinate-semialdehyde dehydrogenase / glutarate-semialdehyde dehydrogenase: CPI83_04210, CPI83_08065, CPI83_25970, CPI83_28430. Alternatively: Succinate semialdehyde + NADP+ + H2O <=> Succinate + NADPH + H+ (R00714, EC 1.2.1.16, 1.2.1.79). Catalysed by succinate-semialdehyde dehydrogenase / glutarate-semialdehyde dehydrogenase: CPI83_04210, CPI83_08065, CPI83_25970, CPI83_28430.

Ketone body biosynthesis, acetyl-CoA => acetoacetate/3-hydroxybutyrate/acetone (module M00088, partly present)
(1) Acetyl-CoA <=> Acetoacetyl-CoA. 2 Acetyl-CoA <=> CoA + Acetoacetyl-CoA (R00238, EC 2.3.1.9). Catalysed by acetyl-CoA C-acetyltransferase: CPI83_03795, CPI83_04300, CPI83_04415, CPI83_07760, CPI83_07765, CPI83_08490, CPI83_08930, CPI83_10735, CPI83_23240, CPI83_23665, CPI83_24590, CPI83_26850, CPI83_26955, CPI83_27860.
(2) Acetoacetyl-CoA + Acetyl-CoA => (S)-3-Hydroxy-3-methylglutaryl-CoA. Reaction R01978.
(3) (S)-3-Hydroxy-3-methylglutaryl-CoA => Acetoacetate + Acetyl-CoA. (S)-3-Hydroxy-3-methylglutaryl-CoA <=> Acetyl-CoA + Acetoacetate (R01360, EC 4.1.3.4). Catalysed by hydroxymethylglutaryl-CoA lyase: CPI83_12770, CPI83_26730.
(4) Acetoacetate <=> (R)-3-Hydroxybutanoate. (R)-3-Hydroxybutanoate + NAD+ <=> Acetoacetate + NADH + H+ (R01361, EC 1.1.1.30). Catalysed by 3-hydroxybutyrate dehydrogenase: CPI83_18850.
(5) From the product of step 3: Acetoacetate => Acetone. Reaction R01366.

Further reactions
- Acetoacetate <=> Acetoacetyl-CoA. Succinyl-CoA + Acetoacetate <=> Succinate + Acetoacetyl-CoA (R00410, EC 2.8.3.5). Catalysed by 3-oxoacid CoA-transferase subunit A: CPI83_03825, CPI83_20000, CPI83_23230; 3-oxoacid CoA-transferase subunit B: CPI83_03830, CPI83_19995, CPI83_23235.
- Methyl acetate => Methanol. Methyl acetate + H2O <=> Acetate + Methanol (R10705, EC 3.1.1.114). Catalysed by methyl acetate hydrolase: CPI83_25260.
- Succinate <=> Fumarate. Quinone + Succinate <=> Hydroquinone + Fumarate (R02164, EC 1.3.5.1). Catalysed by succinate dehydrogenase flavoprotein subunit: sdhA (CPI83_02555), CPI83_19005; succinate dehydrogenase iron-sulfur subunit: CPI83_02550, CPI83_19010.
- Pyruvate => (S)-2-Acetolactate. (S)-2-Acetolactate + CO2 <=> 2 Pyruvate (R00226, EC 2.2.1.6). Catalysed by acetolactate synthase I/II/III large subunit: CPI83_04025, CPI83_04250, CPI83_17575; acetolactate synthase I/III small subunit: CPI83_17570.
- (R)-Acetoin <=> (R,R)-Butane-2,3-diol. (R,R)-Butane-2,3-diol + NAD+ <=> (R)-Acetoin + NADH + H+ (R02946, EC 1.1.1.4). Catalysed by (R,R)-butanediol dehydrogenase / meso-butanediol dehydrogenase / diacetyl reductase: CPI83_10105; meso-butanediol dehydrogenase / (S,S)-butanediol dehydrogenase / diacetyl reductase: CPI83_25550.
- Diacetyl => (R)-Acetoin. (R)-Acetoin + NAD+ <=> Diacetyl + NADH + H+ (R02855, EC 1.1.1.303). Catalysed by (R,R)-butanediol dehydrogenase / meso-butanediol dehydrogenase / diacetyl reductase: CPI83_10105; meso-butanediol dehydrogenase / (S,S)-butanediol dehydrogenase / diacetyl reductase: CPI83_25550.
- Diacetyl => (S)-Acetoin. Diacetyl + NADH + H+ <=> (S)-Acetoin + NAD+ (R09078, EC 1.1.1.304). Catalysed by meso-butanediol dehydrogenase / (S,S)-butanediol dehydrogenase / diacetyl reductase: CPI83_25550.
- (S)-Acetoin <=> (S,S)-Butane-2,3-diol. (S,S)-Butane-2,3-diol + NAD+ <=> (S)-Acetoin + NADH + H+ (R03707, EC 1.1.1.76). Catalysed by meso-butanediol dehydrogenase / (S,S)-butanediol dehydrogenase / diacetyl reductase: CPI83_25550.
- Butanal => Butanoyl-CoA. Butanal + CoA + NAD+ <=> Butanoyl-CoA + NADH + H+ (R01172, EC 1.2.1.10). Catalysed by acetaldehyde dehydrogenase: CPI83_01365, CPI83_25140.
- Crotonoyl-CoA <=> (S)-3-Hydroxybutanoyl-CoA. (S)-3-Hydroxybutanoyl-CoA <=> Crotonoyl-CoA + H2O (R03026, EC 4.2.1.17). Catalysed by enoyl-CoA hydratase: CPI83_10435, CPI83_17745; 3-hydroxyacyl-CoA dehydrogenase / enoyl-CoA hydratase / 3-hydroxybutyryl-CoA epimerase: CPI83_26950.
- (S)-3-Hydroxybutanoyl-CoA <=> Acetoacetyl-CoA. (S)-3-Hydroxybutanoyl-CoA + NAD+ <=> Acetoacetyl-CoA + NADH + H+ (R01975, EC 1.1.1.35). Catalysed by 3-hydroxyacyl-CoA dehydrogenase / enoyl-CoA hydratase / 3-hydroxybutyryl-CoA epimerase: CPI83_26950.
- (S)-3-Hydroxybutanoyl-CoA <=> Acetoacetyl-CoA. (S)-3-Hydroxybutanoyl-CoA + NADP+ <=> Acetoacetyl-CoA + NADPH + H+ (R01976, EC 1.1.1.157). Catalysed by 3-hydroxybutyryl-CoA dehydrogenase: CPI83_01860, CPI83_02450, CPI83_05300, CPI83_21305.
- (S)-3-Hydroxybutanoyl-CoA <=> (R)-3-Hydroxybutanoyl-CoA (R03276, EC 5.1.2.3). Catalysed by 3-hydroxyacyl-CoA dehydrogenase / enoyl-CoA hydratase / 3-hydroxybutyryl-CoA epimerase: CPI83_26950.
- (R)-3-Hydroxybutanoyl-CoA <=> Poly-beta-hydroxybutyrate. n (R)-3-Hydroxybutanoyl-CoA <=> Poly-beta-hydroxybutyrate + n CoA (R04254, EC 2.3.1.304). Catalysed by poly[(R)-3-hydroxyalkanoate] polymerase subunit PhaC: CPI83_05890.
- 2-Hydroxyglutarate <=> 2-Hydroxyglutaryl-CoA. Acetyl-CoA + 2-Hydroxyglutarate <=> Acetate + 2-Hydroxyglutaryl-CoA (R04000, EC 2.8.3.12). Catalysed by glutaconate CoA-transferase, subunit A: CPI83_18895; glutaconate CoA-transferase, subunit B: CPI83_18900.
- Succinyl-CoA <=> Succinate. Succinyl-CoA + Acetate <=> Acetyl-CoA + Succinate (R10343, EC 2.8.3.18). Catalysed by succinyl-CoA:acetate CoA-transferase: CPI83_02215.
- meso-2,3-Butanediol <=> (S)-Acetoin. meso-2,3-Butanediol + NAD+ <=> (S)-Acetoin + NADH + H+ (R10504, EC 1.1.1.-). Catalysed by (R,R)-butanediol dehydrogenase / meso-butanediol dehydrogenase / diacetyl reductase: CPI83_10105.
- meso-2,3-Butanediol <=> (R)-Acetoin. meso-2,3-Butanediol + NAD+ <=> (R)-Acetoin + NADH + H+ (R10505, EC 1.1.1.-). Catalysed by meso-butanediol dehydrogenase / (S,S)-butanediol dehydrogenase / diacetyl reductase: CPI83_25550.

Modules complete in this genome
- GABA (gamma-Aminobutyrate) shunt (M00027)
